Amino Sugar and Nucleotide Sugar Metabolism I (SMP0426677)

Organism: Campylobacter concisus 13826
Category: Metabolite Pathway / Metabolic
Propagated by homology from SMP0000905

Summary
The synthesis of amino sugars and nucleotide sugars starts with the phosphorylation of N-Acetylmuramic acid (MurNac) through its transport from the periplasmic space to the cytoplasm. Once in the cytoplasm, MurNac and water undergo a reversible reaction through a N-acetylmuramic acid 6-phosphate etherase, producing a D-lactic acid and N-Acetyl-D-Glucosamine 6-phosphate. This latter compound can also be introduced into the cytoplasm through a phosphorylating PTS permase in the inner membrane that allows for the transport of N-Acetyl-D-glucosamine from the periplasmic space. N-Acetyl-D-Glucosamine 6-phosphate can also be obtained from chitin dependent reactions. Chitin is hydrated through a bifunctional chitinase to produce chitobiose. This in turn gets hydrated by a beta-hexosaminidase to produce N-acetyl-D-glucosamine. The latter undergoes an atp dependent phosphorylation leading to the production of N-Acetyl-D-Glucosamine 6-phosphate. N-Acetyl-D-Glucosamine 6-phosphate is then be deacetylated in order to produce Glucosamine 6-phosphate through a N-acetylglucosamine-6-phosphate deacetylase. This compound can either be isomerized or deaminated into Beta-D-fructofuranose 6-phosphate through a glucosamine-fructose-6-phosphate aminotransferase and a glucosamine-6-phosphate deaminase respectively. Glucosamine 6-phosphate undergoes a reversible reaction to glucosamine 1 phosphate through a phosphoglucosamine mutase. This compound is then acetylated through a bifunctional protein glmU to produce a N-Acetyl glucosamine 1-phosphate. N-Acetyl glucosamine 1-phosphate enters the nucleotide sugar synthesis by reacting with UTP and hydrogen ion through a bifunctional protein glmU releasing pyrophosphate and a Uridine diphosphate-N-acetylglucosamine.This compound can either be isomerized into a UDP-N-acetyl-D-mannosamine or undergo a reaction with phosphoenolpyruvic acid through UDP-N-acetylglucosamine 1-carboxyvinyltransferase releasing a phosphate and a UDP-N-Acetyl-alpha-D-glucosamine-enolpyruvate. UDP-N-acetyl-D-mannosamine undergoes a NAD dependent dehydrogenation through a UDP-N-acetyl-D-mannosamine dehydrogenase, releasing NADH, a hydrogen ion and a UDP-N-Acetyl-alpha-D-mannosaminuronate, This compound is then used in the production of enterobacterial common antigens. UDP-N-Acetyl-alpha-D-glucosamine-enolpyruvate is reduced through a NADPH dependent UDP-N-acetylenolpyruvoylglucosamine reductase, releasing a NADP and a UDP-N-acetyl-alpha-D-muramate. The latter is also involved in the D-glutamine and D-glutamate metabolism.